EXC-STARCH-N27 in an organism or community that the file does not name
Subsystem of Fischerella-sp-NIES-3754 (paromita98/RECONSTRUCTION-OF-GENOME-SCALE-METABOLIC-MODEL), a genome-scale metabolic model of an organism or community that the file does not name. It holds 14 reactions and 22 genes.

reaction | equation | compartment | EC | gene rule | PMID
rxn00062_c0: ATP phosphohydrolase (protein-secreting) | H2O + ATP -> Phosphate + H+ + ADP | cytosol | 7.1.2.2, 3.6.3.14 | NZ_AP017305_1_3991529_3993037 or NZ_AP017305_1_1589378_1587714 or NZ_AP017305_1_1979844_1978474 or NZ_AP017305_1_2158480_2157734 or NZ_AP017305_1_2527697_2529160 or NZ_AP017305_1_2606310_2605150 or NZ_AP017305_1_3289421_3287631 or NZ_AP017305_1_3666786_3666019 or NZ_AP017305_1_3685748_3687217 or NZ_AP017305_1_459055_457340 or NZ_AP017305_1_4857315_4855636 or NZ_AP017305_1_5140669_5141430 or NZ_AP017305_1_5243425_5241941 or NZ_AP017305_1_5541099_5539606 | -
rxn05608_c0: ATP phosphohydrolase (disaccharide-importing) | H2O [cytosol] + ATP [cytosol] + Amylotriose [extracellular space] -> Phosphate [cytosol] + H+ [cytosol] + ADP [cytosol] + Amylotriose [cytosol] | several | 3.6.3.18, 7.5.2.2 | NZ_AP017305_1_269766_270890 or NZ_AP017305_1_4376861_4375764 or NZ_AP017305_1_4909606_4910895 or NZ_AP017305_1_5705677_5704598 | -
rxn09952_c0: alpha-amylase | Starch <-> Dextrin | cytosol | 3.2.1.1 | NZ_AP017305_1_1833585_1831876 or NZ_AP017305_1_5035318_5036946 | -
rxn90034_c0: alpha or beta glcosidase (acting on maltotridecaose) | Maltotridecaose-e0 + 6 H2O -> D-Glucose + 6 Maltose | extracellular space | 3.2.1.1 | NZ_AP017305_1_1833585_1831876 or NZ_AP017305_1_5035318_5036946 | -
rxn05170_c0: Maltose-ABC transport | H2O [cytosol] + ATP [cytosol] + Maltose [extracellular space] -> Phosphate [cytosol] + H+ [cytosol] + Maltose [cytosol] + ADP [cytosol] | several | 3.6.3.18, 3.6.3.19, 3.A.1.1.- | NZ_AP017305_1_269766_270890 or NZ_AP017305_1_4376861_4375764 or NZ_AP017305_1_4906997_4905156 or NZ_AP017305_1_4909606_4910895 or NZ_AP017305_1_5705677_5704598 or NZ_AP017305_1_677393_678535 | -
rxn90035_c0: alpha or beta glcosidase (acting on maltooctaose) | 3 H2O + Maltooctaose-e0 -> 4 Maltose | extracellular space | 3.2.1.1 | NZ_AP017305_1_1833585_1831876 or NZ_AP017305_1_5035318_5036946 | -
rxn90036_c0: alpha or beta glcosidase (acting on maltohexose) | 2 H2O + Maltohexaose-e0 -> 3 Maltose | extracellular space | 3.2.1.1 | NZ_AP017305_1_1833585_1831876 or NZ_AP017305_1_5035318_5036946 | -
rxn90037_c0: alpha or beta glcosidase (acting on maltoundecaose) | 5 H2O + Maltoundecaose-e0 -> D-Glucose + 5 Maltose | extracellular space | 3.2.1.1 | NZ_AP017305_1_1833585_1831876 or NZ_AP017305_1_5035318_5036946 | -
rxn90038_c0: gamma-amylase (exo, acting on n=27 starch) | 26 H2O + starch (n=27, 3xalpha1-6, 23xalpha1-4)-e0 -> 27 D-Glucose | extracellular space | 3.2.1.3 | - | -
rxn90039_c0: gamma-amylase (exo, acting on maltotridecaose) | Maltotridecaose-e0 + 12 H2O -> 13 D-Glucose | extracellular space | 3.2.1.3 | - | -
rxn90040_c0: gamma-amylase (exo, acting on Maltoundecaose) | 10 H2O + Maltoundecaose-e0 -> 11 D-Glucose | extracellular space | 3.2.1.3 | - | -
rxn90041_c0: gamma-amylase (exo, acting on Maltooctaose) | 7 H2O + Maltooctaose-e0 -> 8 D-Glucose | extracellular space | 3.2.1.3 | - | -
rxn90042_c0: gamma-amylase (exo, acting on Maltohexaose) | 5 H2O + Maltohexaose-e0 -> 6 D-Glucose | extracellular space | 3.2.1.3 | - | -
rxn90045_c0: gamma-amylase (exo, acting on n=19 starch) | 18 H2O + starch (n=19, 3xalpha1-6, 15xalpha1-4)-e0 -> 19 D-Glucose | extracellular space | 3.2.1.3 | - | -